Cardiolipin Biosynthesis CL(i-12:0/a-21:0/i-17:0/a-15:0)[rac] (PW375847)

Organism: Homo sapiens
Category: Metabolic

Description:
Cardiolipin (CL) is an important component of the inner mitochondrial membrane where it constitutes about 20% of the total lipid composition. It is essential for the optimal function of numerous enzymes that are involved in mitochondrial energy metabolism (Wikipedia). Cardiolipin biosynthesis occurs mainly in the mitochondria, but there also exists an alternative synthesis route for CDP-diacylglycerol that takes place in the endoplasmic reticulum. This second route may supplement this pathway. All membrane-localized enzymes are coloured dark green in the image. First, dihydroxyacetone phosphate (or glycerone phosphate) from glycolysis is used by the cytosolic enzyme glycerol-3-phosphate dehydrogenase [NAD(+)] to synthesize sn-glycerol 3-phosphate. Second, the mitochondrial outer membrane enzyme glycerol-3-phosphate acyltransferase esterifies an acyl-group to the sn-1 position of sn-glycerol 3-phosphate to form 1-acyl-sn-glycerol 3-phosphate (lysophosphatidic acid or LPA). Third, the enzyme 1-acyl-sn-glycerol-3-phosphate acyltransferase converts LPA into phosphatidic acid (PA or 1,2-diacyl-sn-glycerol 3-phosphate) by esterifying an acyl-group to the sn-2 position of the glycerol backbone. PA is then transferred to the inner mitochondrial membrane to continue cardiolipin synthesis. Fourth, magnesium-dependent phosphatidate cytidylyltransferase catalyzes the conversion of PA into CDP-diacylglycerol. Fifth, CDP-diacylglycerol--glycerol-3-phosphate 3-phosphatidyltransferase synthesizes phosphatidylglycerophosphate (PGP). Sixth, phosphatidylglycerophosphatase and protein-tyrosine phosphatase dephosphorylates PGP to form phosphatidylglycerol (PG). Last, cardiolipin synthase catalyzes the synthesis of cardiolipin by transferring a phosphatidyl group from a second CDP-diacylglycerol to PG. It requires a divalent metal cation cofactor.

Proteins:
Glycerol-3-phosphate dehydrogenase [NAD(+)], cytoplasmic (GPD1, P21695); 1-Acyl-sn-glycerol-3-phosphate acyltransferase epsilon (AGPAT5, Q9NUQ2); Phosphatidate cytidylyltransferase 2 (CDS2, O95674); CDP-diacylglycerol--glycerol-3-phosphate 3-phosphatidyltransferase, mitochondrial (PGS1, Q32NB8); Phosphatidylglycerophosphatase and protein-tyrosine phosphatase 1 (PTPMT1, Q8WUK0); Cardiolipin synthase (CRLS1, Q9UJA2); Glycerol-3-phosphate acyltransferase

Genes in the diagram:
GPAM

Metabolites:
Anteisoheneicosanoyl-CoA; CDP-DG(i-12:0/a-21:0); CDP-DG(i-17:0/a-15:0); Coenzyme A; Cytidine monophosphate; Cytidine triphosphate; Dihydroxyacetone phosphate; Glycerol 3-phosphate; Hydrogen Ion; Isododecanoyl-CoA; LysoPA(i-12:0/0:0); NAD; NADH; PA(i-12:0/a-21:0); PG(16:0/16:0); PGP(i-12:0/a-21:0); Phosphate; Pyrophosphate; Water

Reactions among these elements:
1. Dihydroxyacetone phosphate + NADH => Glycerol 3-phosphate + NAD; catalyst: Glycerol-3-phosphate dehydrogenase [NAD(+)], cytoplasmic (GPD1)
2. Isododecanoyl-CoA + Glycerol 3-phosphate => Coenzyme A + LysoPA(i-12:0/0:0); catalyst: Glycerol-3-phosphate acyltransferase (GPAM)
3. LysoPA(i-12:0/0:0) + Anteisoheneicosanoyl-CoA => PA(i-12:0/a-21:0) + Coenzyme A; catalyst: 1-Acyl-sn-glycerol-3-phosphate acyltransferase epsilon (AGPAT5)
4. Cytidine triphosphate + PA(i-12:0/a-21:0) => Pyrophosphate + CDP-DG(i-12:0/a-21:0); catalyst: Phosphatidate cytidylyltransferase 2 (CDS2)
5. CDP-DG(i-12:0/a-21:0) + Glycerol 3-phosphate => PGP(i-12:0/a-21:0) + Cytidine monophosphate; catalyst: CDP-diacylglycerol--glycerol-3-phosphate 3-phosphatidyltransferase, mitochondrial (PGS1)

References:
PMID 16678169, PMID 21173190, PMID 22409430, PMID 18238778, PMID 16460752